. (ModelSEED/MicrobiomeNotebooks): Glycerophospholipid metabolism
Organism: Marvinbryantia formatexigens DSM 14469
11 reactions and 6 genes.
The model file names no subsystems; reactions are grouped by the subsystem or pathway that their identifiers have in BiGG, VMH, KEGG or MetaCyc, so a group may be only a fragment of its pathway.

- H2O + Glycerophosphocholine → H+ + Glycerol-3-phosphate + Choline in the cytosol. sn-Glycero-3-phosphocholine glycerophosphohydrolase (EC 3.1.4.2, 3.1.4.46), encoded by GEHMID_12360.
- NADP + Glycerol-3-phosphate ⇌ NADPH + H+ + Glycerone-phosphate in the cytosol. sn-Glycerol-3-phosphate:NADP+ 2-oxidoreductase (EC 1.1.1.94), encoded by GEHMID_19150.
- NAD + Glycerol-3-phosphate ⇌ NADH + H+ + Glycerone-phosphate in the cytosol. sn-Glycerol-3-phosphate:NAD+ 2-oxidoreductase (EC 1.1.1.8, 1.1.1.94), encoded by GEHMID_19150.
- CTP + Glycerol-3-phosphate → PPi + CDPglycerol in the cytosol. CTP:sn-glycerol-3-phosphate cytidylyltransferase (EC 2.7.7.39), encoded by GEHMID_17315.
- Glycerol-3-phosphate + Geranylgeranyl diphosphate → sn-3-O-(Geranylgeranyl)glycerol 1-phosphate + PPi in the cytosol. Geranylgeranyl diphosphate:sn-glyceryl phosphate geranylgeranyltransferase (EC 2.5.1.41), no gene assigned.
- Geranylgeranyl diphosphate + sn-3-O-(Geranylgeranyl)glycerol 1-phosphate → 2,3-Bis-O-(geranylgeranyl)glycerol 1-phosphate + PPi + H+ in the cytosol. Geranylgeranyl diphosphate:sn-3-O-(geranylgeranyl)glycerol 1-phosphate geranylgeranyltransferase (EC 2.5.1.42), no gene assigned.
- CTP + 2,3-Bis-O-(geranylgeranyl)glycerol 1-phosphate → PPi + CDP-2,3-bis-O-(geranylgeranyl)-sn-glycerol in the cytosol. CTP:2,3-bis-O-(geranylgeranyl)-sn-glycerol-1-phosphatecytidylyltransferase (EC 2.7.7.67), no gene assigned.
- CDP-2,3-bis-O-(geranylgeranyl)-sn-glycerol + L-Serine → CMP + H+ + (2S,8S,12E,16E,20E)-2-azaniumyl-13,17,21,25-tetramethyl-5-oxido-8-{[(2E,6E,10E)-3,7,11,15-tetramethylhexadeca-2,6,10,14-tetraen-1-yl]oxy}-4,6,10-trioxa-5-phosphahexacosa-12,16,20,24-tetraen-1-oate 5-oxide in the cytosol. CDP-2,3-bis-O-(geranylgeranyl)-sn-glycerol:L-serine 2,3-bis-O-(geranylgeranyl)-sn-glycerol phosphotransferase (EC 2.7.8.38), no gene assigned.
- 8 NADH + 8 H+ + 2,3-Bis-O-(geranylgeranyl)glycerol 1-phosphate → 8 NAD + (2S)-2,3-bis{[(3R,7R,11R)-3,7,11,15-tetramethylhexadecyl]oxy}propyl phosphate in the cytosol. 2,3-bis-(O-phytany)l-sn-glycerol 1-phosphate:NAD+ oxidoreductase (EC 1.3.1.101), no gene assigned.
- H2O + Glycerophosphoethanolamine → H+ + Glycerol-3-phosphate + Aminoethanol in the cytosol. sn-Glycero-3-phosphoethanolamine glycerophosphohydrolase (EC 3.1.4.2, 3.1.4.46), encoded by GEHMID_12360.
- Aminoethanol → NH3 + Acetaldehyde in the cytosol. ethanolamine ammonia-lyase (acetaldehyde-forming) (EC 4.3.1.7), encoded by (GEHMID_10935 and GEHMID_10930) or GEHMID_10925.